Path2Models BMID000000140249: Fluorobenzoate degradation
Organism: Granulicella mallensis (strain ATCC BAA-1857 / DSM 23137 / MP5ACTX8)
2 reactions and 3 genes.
The model assigns no subsystems; reactions are grouped by the KEGG pathway of their KEGG reaction, so a group may be only a fragment of its pathway. Arrows are two-way because the pipeline did not curate directions.

1. 4-fluoromuconolactone lactonohydrolase, EC 3.1.1.45
   H2O + 4-Fluoromuconolactone <-> 2 H(+) + maleylacetate + fluoride  (intracellular)
   Genes: AciX8_2614 or AciX8_3054 or AciX8_4562

2. 5-fluoromuconolactone lactonohydrolase, EC 3.1.1.45
   H2O + 5-Fluoromuconolactone <-> 2 H(+) + maleylacetate + fluoride  (intracellular)
   Genes: AciX8_2614 or AciX8_3054 or AciX8_4562

Genes: AciX8_2614, AciX8_3054, AciX8_4562